# Pentose phosphate pathway - Microbacterium sp. 1.5R
KEGG pathway micr00030
Organism: Microbacterium sp. 1.5R (Prokaryotes > Bacteria > Actinomycetota > Microbacterium)
Projected from a reference pathway through KEGG orthologs, so not all of it need apply to this organism.
Class: Metabolism > Carbohydrate metabolism

[Pentose phosphate pathway (Pentose phosphate cycle) (module M00004, complete in this genome)]
1. beta-D-Glucose 6-phosphate => D-Glucono-1,5-lactone 6-phosphate. beta-D-Glucose 6-phosphate + NADP+ <=> D-Glucono-1,5-lactone 6-phosphate + NADPH + H+ (R02736, EC 1.1.1.363, 1.1.1.49). Catalysed by glucose-6-phosphate 1-dehydrogenase: BMW26_09815, BMW26_12770. Alternatively: beta-D-Glucose 6-phosphate + NAD+ <=> D-Glucono-1,5-lactone 6-phosphate + NADH + H+ (R10907, EC 1.1.1.363). Catalysed by glucose-6-phosphate 1-dehydrogenase: BMW26_09815, BMW26_12770.
2. D-Glucono-1,5-lactone 6-phosphate => 6-Phospho-D-gluconate. D-Glucono-1,5-lactone 6-phosphate + H2O <=> 6-Phospho-D-gluconate (R02035, EC 3.1.1.31). Catalysed by 6-phosphogluconolactonase: BMW26_09825.
3. 6-Phospho-D-gluconate => D-Ribulose 5-phosphate. 6-Phospho-D-gluconate + NADP+ <=> D-Ribulose 5-phosphate + CO2 + NADPH + H+ (R01528, EC 1.1.1.44). Catalysed by 6-phosphogluconate dehydrogenase: BMW26_00915, BMW26_11590. Alternatively: 6-Phospho-D-gluconate + NAD+ <=> D-Ribulose 5-phosphate + CO2 + NADH + H+ (R10221, EC 1.1.1.343). Catalysed by 6-phosphogluconate dehydrogenase: BMW26_00915, BMW26_11590.
4. D-Ribulose 5-phosphate <=> D-Xylulose 5-phosphate (R01529, EC 5.1.3.1). Catalysed by ribulose-phosphate 3-epimerase: BMW26_08575.
5. From the product of step 3: D-Ribulose 5-phosphate <=> D-Ribose 5-phosphate. D-Ribose 5-phosphate <=> D-Ribulose 5-phosphate (R01056, EC 5.3.1.6). Catalysed by ribose 5-phosphate isomerase B: BMW26_08150.
6. D-Ribose 5-phosphate + D-Xylulose 5-phosphate <=> Sedoheptulose 7-phosphate + D-Glyceraldehyde 3-phosphate. Sedoheptulose 7-phosphate + D-Glyceraldehyde 3-phosphate <=> D-Ribose 5-phosphate + D-Xylulose 5-phosphate (R01641, EC 2.2.1.1). Catalysed by transketolase: BMW26_09800.
7. Sedoheptulose 7-phosphate + D-Glyceraldehyde 3-phosphate <=> D-Erythrose 4-phosphate + D-Fructose 6-phosphate (R08575, EC 2.2.1.2). Catalysed by transaldolase: BMW26_09805.
8. D-Erythrose 4-phosphate + D-Xylulose 5-phosphate <=> D-Fructose 6-phosphate + D-Glyceraldehyde 3-phosphate. D-Fructose 6-phosphate + D-Glyceraldehyde 3-phosphate <=> D-Erythrose 4-phosphate + D-Xylulose 5-phosphate (R01067, EC 2.2.1.1). Catalysed by transketolase: BMW26_09800.
9. D-Fructose 6-phosphate <=> alpha-D-Glucose 6-phosphate. alpha-D-Glucose 6-phosphate <=> D-Fructose 6-phosphate (R13199, EC 5.3.1.9). Catalysed by glucose-6-phosphate isomerase: BMW26_09810, BMW26_12040; glucose-6-phosphate isomerase, archaeal: BMW26_15560.
10. alpha-D-Glucose 6-phosphate <=> beta-D-Glucose 6-phosphate (R02739, EC 5.3.1.9). Catalysed by glucose-6-phosphate isomerase: BMW26_09810, BMW26_12040; glucose-6-phosphate isomerase, archaeal: BMW26_15560.

[Formaldehyde assimilation, ribulose monophosphate pathway (module M00345, complete in this genome)]
1. D-Ribulose 5-phosphate + Formaldehyde <=> D-arabino-Hex-3-ulose 6-phosphate (R05338, EC 4.1.2.43). Catalysed by 3-hexulose-6-phosphate synthase: BMW26_14455, BMW26_16485.
2. D-arabino-Hex-3-ulose 6-phosphate <=> D-Fructose 6-phosphate (R05339, EC 5.3.1.27). Catalysed by 6-phospho-3-hexuloisomerase: BMW26_16480.
3. D-Fructose 6-phosphate => D-Fructose 1,6-bisphosphate. ATP + D-Fructose 6-phosphate <=> ADP + D-Fructose 1,6-bisphosphate (R00756, EC 2.7.1.11). Catalysed by ATP-dependent phosphofructokinase / diphosphate-dependent phosphofructokinase: BMW26_06960.
4. D-Fructose 1,6-bisphosphate <=> D-Glyceraldehyde 3-phosphate. D-Fructose 1,6-bisphosphate <=> Glycerone phosphate + D-Glyceraldehyde 3-phosphate (R01068, EC 4.1.2.13). Catalysed by fructose-bisphosphate aldolase, class II: BMW26_00630, BMW26_04245, BMW26_05385.

[Further reactions]
* 2-Dehydro-3-deoxy-6-phospho-D-gluconate <=> D-Glyceraldehyde 3-phosphate + Pyruvate (R05605, EC 4.1.2.14). Catalysed by 2-dehydro-3-deoxyphosphogluconate aldolase / (4S)-4-hydroxy-2-oxoglutarate aldolase: BMW26_00225, BMW26_15735.
* D-Ribose 5-phosphate <=> 5-Phospho-alpha-D-ribose 1-diphosphate. ATP + D-Ribose 5-phosphate <=> AMP + 5-Phospho-alpha-D-ribose 1-diphosphate (R01049, EC 2.7.6.1). Catalysed by ribose-phosphate pyrophosphokinase: BMW26_11635.
* 2-Dehydro-3-deoxy-D-gluconate => 2-Dehydro-3-deoxy-6-phospho-D-gluconate. ATP + 2-Dehydro-3-deoxy-D-gluconate <=> ADP + 2-Dehydro-3-deoxy-6-phospho-D-gluconate (R01541, EC 2.7.1.45). Catalysed by 2-dehydro-3-deoxygluconokinase: BMW26_00220, BMW26_03805, BMW26_15110.
* D-Fructose 6-phosphate <=> D-Fructose 1,6-bisphosphate. Diphosphate + D-Fructose 6-phosphate <=> Orthophosphate + D-Fructose 1,6-bisphosphate (R00764, EC 2.7.1.90). Catalysed by ATP-dependent phosphofructokinase / diphosphate-dependent phosphofructokinase: BMW26_06960.
* D-Fructose 1,6-bisphosphate => D-Fructose 6-phosphate. D-Fructose 1,6-bisphosphate + H2O <=> D-Fructose 6-phosphate + Orthophosphate (R00762, EC 3.1.3.11). Catalysed by fructose-1,6-bisphosphatase II: BMW26_05390.
* alpha-D-Glucose 6-phosphate <=> beta-D-Fructose 6-phosphate (R02740, EC 5.3.1.9). Catalysed by glucose-6-phosphate isomerase: BMW26_09810, BMW26_12040; glucose-6-phosphate isomerase, archaeal: BMW26_15560.
* D-Gluconic acid => 6-Phospho-D-gluconate. ATP + D-Gluconic acid <=> ADP + 6-Phospho-D-gluconate (R01737, EC 2.7.1.12). Catalysed by gluconokinase: BMW26_03905, BMW26_14080.
* D-Ribose <=> D-Ribose 5-phosphate. ATP + D-Ribose <=> ADP + D-Ribose 5-phosphate (R01051, EC 2.7.1.15). Catalysed by ribokinase: BMW26_03280, BMW26_15650.
* alpha-D-Ribose 1-phosphate <=> D-Ribose 5-phosphate (R01057, EC 5.4.2.2). Catalysed by phosphoglucomutase: BMW26_14775.
* 2-Deoxy-D-ribose 5-phosphate <=> D-Glyceraldehyde 3-phosphate. 2-Deoxy-D-ribose 5-phosphate <=> D-Glyceraldehyde 3-phosphate + Acetaldehyde (R01066, EC 4.1.2.4). Catalysed by deoxyribose-phosphate aldolase: BMW26_10290.
* Deoxyribose <=> 2-Deoxy-D-ribose 5-phosphate. 2-Deoxy-D-ribose 5-phosphate + ADP <=> Deoxyribose + ATP (R02750, EC 2.7.1.15). Catalysed by ribokinase: BMW26_03280, BMW26_15650.

[Modules complete in this genome]
* Glucuronate degradation, glucuronate => pyruvate + glyceraldehyde-3P (M00061)
* Formaldehyde assimilation, ribulose monophosphate pathway (M00345)
* Pentose phosphate pathway (Pentose phosphate cycle) (M00004)
* PRPP biosynthesis, ribose-5P => PRPP (M00005)
* Pentose phosphate pathway, oxidative phase, glucose-6P => ribulose-5P (M00006)
* Pentose phosphate pathway, non-oxidative phase, fructose-6P => ribose-5P (M00007)
